Campylobacter jejuni subsp. jejuni NCTC 11168 (ModelSEED/ProjectNotebooks): Terpenoid backbone biosynthesis
Organism: Campylobacter jejuni subsp. jejuni NCTC 11168 = ATCC 700819
12 reactions and 7 genes.
The model file names no subsystems; reactions are grouped by the subsystem or pathway that their identifiers have in BiGG, VMH, KEGG or MetaCyc, so a group may be only a fragment of its pathway.

reaction | equation | compartment | EC | gene rule | PMID
dimethyallyl diphosphate:NADP+ oxidoreductase | H+ + 1-Hydroxy-2-methyl-2-butenyl 4-diphosphate + NADPH → H2O + DMAPP + NADP | cytosol | 1.17.1.2 | peg_825 | -
Dimethylallyl-diphosphate:isopentenyl-diphosphate | Isopentenyldiphosphate + DMAPP → PPi + Geranyldiphosphate | cytosol | 2.5.1.1 | peg_1550 or peg_503 | -
Geranyl-diphosphate:isopentenyl-diphosphate geranyltrans-transferase | Isopentenyldiphosphate + Geranyldiphosphate → PPi + Farnesyldiphosphate | cytosol | 2.5.1.10 | peg_1550 or peg_503 | -
trans,trans-Farnesyl-diphosphate:isopentenyl-diphosphate | Isopentenyldiphosphate + Farnesyldiphosphate → PPi + Geranylgeranyl diphosphate | cytosol | 2.5.1.29 | peg_1550 or peg_503 | -
isopentenyl-diphosphate:NAD(P)+ oxidoreductase | H+ + 1-Hydroxy-2-methyl-2-butenyl 4-diphosphate + NADPH → Isopentenyldiphosphate + H2O + NADP | cytosol | 1.17.1.2 | peg_825 | -
di-trans,poly-cis-Decaprenyl-diphosphate:isopentenyl-diphosphate | trans,trans,cis-Geranylgeranyl diphosphate + 7 Isopentenyldiphosphate → 7 PPi + Bactoprenyl diphosphate | cytosol | 2.5.1.31 | peg_763 | -
1-hydroxy-2-methyl-2-(E)-butenyl 4-diphosphate reductase (ipdp) | H+ + 1-Hydroxy-2-methyl-2-butenyl 4-diphosphate + NADH → Isopentenyldiphosphate + H2O + NAD | cytosol | 1.17.1.2 | peg_825 | -
1-Deoxy-D-xylulose-5-phosphate isomeroreductase | 2-C-methyl-D-erythritol4-phosphate + NADP ⇌ 1-deoxy-D-xylulose5-phosphate + H+ + NADPH | cytosol | 1.1.1.267 | peg_1270 | -
1-hydroxy-2-methyl-2-(E)-butenyl 4-diphosphate reductase (dmpp) | H+ + 1-Hydroxy-2-methyl-2-butenyl 4-diphosphate + NADH → H2O + DMAPP + NAD | cytosol | 1.17.1.2 | peg_825 | -
CTP: 2-C-Methyl-D-erythritol 4-phosphate cytidylyltransferase | 2-C-methyl-D-erythritol4-phosphate + CTP ⇌ PPi + 4--cytidine5-diphospho-2-C-methyl-D-erythritol | cytosol | 2.7.7.60 | peg_1513 | -
ATP: 4-(Cytidine 5'-diphospho)-2-C-methyl-D-erythritol | ATP + 4--cytidine5-diphospho-2-C-methyl-D-erythritol ⇌ 2-phospho-4--cytidine5-diphospho-2-C-methyl-D-erythritol + ADP | cytosol | 2.7.1.148 | peg_1030 | -
2-Phospho-4-(cytidine 5'-diphospho)-2-C-methyl-D-erythritol | 2-phospho-4--cytidine5-diphospho-2-C-methyl-D-erythritol ⇌ CMP + 2-C-methyl-D-erythritol2-4-cyclodiphosphate | cytosol | 4.6.1.12 | peg_1513 | -